A KEGG organism pathway
Organism: Moraxella catarrhalis BBH18 (Prokaryotes > Bacteria > other Gammaproteobacteria > Moraxella)
The steps and any description are KEGG's general ones. This genome's genes are matched to them by orthology.

Reaction sequence 1 (genes listed for only part of it)
1) Chorismate <=> 4-Hydroxybenzoate. 4-Hydroxybenzoate + Pyruvate <=> Chorismate (R01302, EC 4.1.3.40). Catalysed by chorismate lyase: MCR_1624.
2) 4-Hydroxybenzoate + all-trans-Polyprenyl diphosphate => 4-Hydroxy-3-polyprenylbenzoate. all-trans-Polyprenyl diphosphate + 4-Hydroxybenzoate <=> 4-Hydroxy-3-polyprenylbenzoate + Diphosphate (R05000, EC 2.5.1.39). Catalysed by 4-hydroxybenzoate polyprenyltransferase: ubiA (MCR_1337).
3) 4-Hydroxy-3-polyprenylbenzoate => 2-Polyprenylphenol. Reaction R04985. No gene is listed for this step.
4) 2-Polyprenylphenol => 2-Polyprenyl-6-hydroxyphenol. 2-Polyprenylphenol + NADPH + H+ + Oxygen <=> 2-Polyprenyl-6-hydroxyphenol + NADP+ + H2O (R08768, EC 1.14.13.240). Catalysed by 2-polyprenylphenol 6-hydroxylase: ubiF (MCR_1088).
5) 2-Polyprenyl-6-hydroxyphenol => 2-Polyprenyl-6-methoxyphenol. 2-Polyprenyl-6-hydroxyphenol + S-Adenosyl-L-methionine <=> 2-Polyprenyl-6-methoxyphenol + S-Adenosyl-L-homocysteine (R08769, EC 2.1.1.222). Catalysed by 2-polyprenyl-6-hydroxyphenyl methylase / 3-demethylubiquinone-9 3-methyltransferase: ubiG (MCR_1825).
6) 2-Polyprenyl-6-methoxyphenol => 2-Methoxy-6-all-trans-polyprenyl-1,4-benzoquinol. 2-Polyprenyl-6-methoxyphenol + Oxygen <=> 2-Methoxy-6-all-trans-polyprenyl-1,4-benzoquinol + H2O (R12658, EC 1.14.13.-). Catalysed by 2-octaprenyl-6-methoxyphenol hydroxylase: MCR_1259.
7) 2-Methoxy-6-all-trans-polyprenyl-1,4-benzoquinol => 5-Methoxy-2-methyl-3-(all-trans-polyprenyl)benzene-1,4-diol. S-Adenosyl-L-methionine + 2-Methoxy-6-all-trans-polyprenyl-1,4-benzoquinol <=> S-Adenosyl-L-homocysteine + 5-Methoxy-2-methyl-3-(all-trans-polyprenyl)benzene-1,4-diol (R09737, EC 2.1.1.201). Catalysed by demethylmenaquinone methyltransferase / 2-methoxy-6-polyprenyl-1,4-benzoquinol methylase: ubiE (MCR_0635).
8) 5-Methoxy-2-methyl-3-(all-trans-polyprenyl)benzene-1,4-diol => 3-Demethylubiquinol. Reaction R12067. No gene is listed for this step.
9) 3-Demethylubiquinol => Ubiquinol. S-Adenosyl-L-methionine + 3-Demethylubiquinol <=> S-Adenosyl-L-homocysteine + Ubiquinol (R12657, EC 2.1.1.64). Catalysed by 2-polyprenyl-6-hydroxyphenyl methylase / 3-demethylubiquinone-9 3-methyltransferase: ubiG.

Further reactions
- Demethylmenaquinol => Menaquinol. Demethylmenaquinol + S-Adenosyl-L-methionine <=> Menaquinol + S-Adenosyl-L-homocysteine (R09736, EC 2.1.1.163). Catalysed by demethylmenaquinone methyltransferase / 2-methoxy-6-polyprenyl-1,4-benzoquinol methylase: ubiE.
- Phylloquinone => Phylloquinol. Phylloquinone + NADH + H+ <=> Phylloquinol + NAD+ (R03816, EC 1.6.5.2). Catalysed by NAD(P)H dehydrogenase (quinone): MCR_1497.
- Menaquinone => Menaquinol. Menaquinone + H+ + NADH <=> Menaquinol + NAD+ (R02964, EC 1.6.5.2). Catalysed by NAD(P)H dehydrogenase (quinone): MCR_1497.
- 3-(4-Hydroxyphenyl)pyruvate => Homogentisate. 3-(4-Hydroxyphenyl)pyruvate + Oxygen <=> Homogentisate + CO2 (R02521, EC 1.13.11.27). Catalysed by 4-hydroxyphenylpyruvate dioxygenase: hppD (MCR_1012).
- 2-Polyprenyl-6-methoxyphenol + Oxygen <=> 2-Polyprenyl-6-methoxy-1,4-benzoquinone + H2O (R08773, EC 1.14.13.-). Catalysed by 2-octaprenyl-6-methoxyphenol hydroxylase: MCR_1259.
- 2-Polyprenyl-6-methoxy-1,4-benzoquinone + S-Adenosyl-L-methionine <=> 2-Polyprenyl-3-methyl-6-methoxy-1,4-benzoquinone + S-Adenosyl-L-homocysteine (R08774). Catalysed by demethylmenaquinone methyltransferase / 2-methoxy-6-polyprenyl-1,4-benzoquinol methylase: ubiE.

This pathway is Ubiquinone and other terpenoid-quinone biosynthesis - Moraxella catarrhalis BBH18.
KEGG pathway mct00130
Class: Metabolism > Metabolism of cofactors and vitamins

Ubiquinone (UQ), also called coenzyme Q, and plastoquinone (PQ) are electron carriers in oxidative phosphorylation and photosynthesis, respectively. The quinoid nucleus of ubiquinone is derived from the shikimate pathway; 4-hydroxybenzoate is directly formed from chorismate in bacteria, while it can be formed from either chorismate or tyrosine in yeast. The following biosynthesis of terpenoid moiety involves reactions of prenylation, decarboxylation, and three hydroxylations alternating with three methylations. The order of these reactions are somewhat different between bacteria and yeast. Phylloquinone (vitamin K1), menaquinone (vitamin K2), and tocopherol (vitamin E) are fat-soluble vitamins. Phylloquinone is a compound present in all photosynthetic plants serving as a cofactor for photosystem I-mediated electron transport. Menaquinone is an obligatory component of the electron-transfer pathway in bacteria.
